A KEGG organism pathway
Organism: Corynebacterium urealyticum DSM 7109 (Prokaryotes > Bacteria > Actinomycetota > Corynebacterium)
Genes are placed on KEGG's reference pathway by orthology. The organism may not use every step.

## Reactions
- 3-Hydroxyanthranilate => Cinnavalininate. 2 3-Hydroxyanthranilate + 4 Oxygen <=> Cinnavalininate + 2 Superoxide + 2 Hydrogen peroxide + 2 H+ (R02670, EC 1.11.1.6). Catalysed by catalase: cu1884.
- 2-Oxoadipate => Glutaryl-CoA. 2-Oxoadipate + CoA + NAD+ <=> Glutaryl-CoA + CO2 + NADH + H+ (R01933, EC 1.2.1.-). Catalysed by dihydrolipoyl dehydrogenase: cu1841.
- Crotonoyl-CoA => (S)-3-Hydroxybutanoyl-CoA. (S)-3-Hydroxybutanoyl-CoA <=> Crotonoyl-CoA + H2O (R03026, EC 4.2.1.17). Catalysed by enoyl-CoA hydratase: echA3 (cu1591); 3-hydroxyacyl-CoA dehydrogenase / enoyl-CoA hydratase / 3-hydroxybutyryl-CoA epimerase: fadB1 (cu0178).
- (S)-3-Hydroxybutanoyl-CoA => Acetoacetyl-CoA. (S)-3-Hydroxybutanoyl-CoA + NAD+ <=> Acetoacetyl-CoA + NADH + H+ (R01975, EC 1.1.1.35). Catalysed by 3-hydroxyacyl-CoA dehydrogenase / enoyl-CoA hydratase / 3-hydroxybutyryl-CoA epimerase: fadB1.
- Acetoacetyl-CoA => Acetyl-CoA. 2 Acetyl-CoA <=> CoA + Acetoacetyl-CoA (R00238, EC 2.3.1.9). Catalysed by acetyl-CoA C-acetyltransferase: fadA1 (cu0179), fadA2 (cu0535), fadA3 (cu1135).

This pathway is Tryptophan metabolism - Corynebacterium urealyticum DSM 7109.
KEGG pathway cur00380
Class: Metabolism > Amino acid metabolism
